Pathway: Vancomycin resistance - Bradyrhizobium brasilense 5G1B
KEGG pathway baut01502
Organism: Bradyrhizobium brasilense 5G1B (Prokaryotes > Bacteria > Alphaproteobacteria > Bradyrhizobium)
Projected from a reference pathway through KEGG orthologs, so not all of it need apply to this organism.
Class: Human Diseases > Drug resistance: antimicrobial

Vancomycin (VCM) is a glycopeptide antibiotic agent that inhibits the synthesis of peptidolgycan in the production of bacterial cell walls. It is active in most Gram-positive bacteria and acts by binding to the D-Ala-D-Ala C-terminus of pentapeptide, thus blocking the addition of subunits to the peptidoglycan backbone. The resistance to VCM was first described among enterococci in the late 1980s in Europe. Subsequently, vancomycin-resistant enteococci (VRE) have been observed in many countries. The genes encoding resistance are carried on plasmids that can tranfer themselves from cell to cell and on tranponsons that can jump from plamids to the chromosome. Up to now, at least six resistance operon types are characterized, namely VanA, VanB, VanC, VanD, VanE and VanG. The VanA and VanB operons are detected on plasmids or in the chromosome, whereas the rest are found in the chromosome. In addition, Streptomyces, which is non-pathogenic, non-glycopeptide-producing actinomycete, also shows high-level resistance to VCM. In Streptomyces, novel genes (vanK and vanJ) are characterized with no counterparts found in the resistance clusters of pathogenic bacteria. The expression of vancomycin resistance pathway is induced by the VanS-VanR two component system, and D-Ala-D-Lac or D-Ala-D-Ser dipsipeptides are formed in place of D-Ala-D-Ala dipeptide. Thus, VCM cannot bind to pentadepsipeptide[D-Lac] or pentadepsipeptide[D-Ser]. The D-Ala-D-Lac variation shows high levels of resistance to VCM, especially in VanA type, wheras the D-Ala-D-Ser variation shows low levels of resistance. The modified pepidoglycan can interact with cross-linking enzymes (PBPs), thus cell wall is successfully formed.

## Genes
QA635_20015: M15 family metallopeptidase [K08641; EC 3.4.13.22]
QA635_13500: D-alanine--D-alanine ligase [K01921; EC 6.3.2.4]
QA635_39940: ATP-grasp domain-containing protein [K01921; EC 6.3.2.4]
alr (QA635_24505): alanine racemase [K01775; EC 5.1.1.1]
alr (QA635_32085): alanine racemase [K01775; EC 5.1.1.1]
QA635_13465: UDP-N-acetylmuramoylalanyl-D-glutamyl-2,6-diaminopimelate--D-alanyl-D-alanine ligase [K01929; EC 6.3.2.10]
mraY (QA635_13470): phospho-N-acetylmuramoyl-pentapeptide-transferase [K01000; EC 2.7.8.13]
murG (QA635_13485): undecaprenyldiphospho-muramoylpentapeptide beta-N-acetylglucosaminyltransferase [K02563; EC 2.4.1.227]
